One subsystem of modelKMX_BGL (edkerk/pcSecYeastSpecies), a genome-scale metabolic model of an organism or community that the file does not name: 21465 reactions and 269 genes (part 47 of 97).
The model file names no subsystems; reactions are grouped by the subsystem or pathway that their identifiers have in BiGG, VMH, KEGG or MetaCyc, so a group may be only a fragment of its pathway.

8633. r_1464_21_fwd_complex_formation
   KLMA_20592_folding [cell envelope] => r 1464 21 fwd complex [cytoplasm]

8634. r_1464_21_rvs_complex_formation
   KLMA_20592_folding [cell envelope] => r 1464 21 rvs complex [cytoplasm]

8635. r_1466_8_fwd_complex_formation
   KLMA_20592_folding [cell envelope] => r 1466 8 fwd complex [cytoplasm]

8636. r_1466_8_rvs_complex_formation
   KLMA_20592_folding [cell envelope] => r 1466 8 rvs complex [cytoplasm]

8637. r_1467_15_fwd_complex_formation
   KLMA_20592_folding [cell envelope] => r 1467 15 fwd complex [cytoplasm]

8638. r_1467_15_rvs_complex_formation
   KLMA_20592_folding [cell envelope] => r 1467 15 rvs complex [cytoplasm]

8639. r_1495_8_fwd_complex_formation
   KLMA_20592_folding [cell envelope] => r 1495 8 fwd complex [cytoplasm]

8640. r_1495_8_rvs_complex_formation
   KLMA_20592_folding [cell envelope] => r 1495 8 rvs complex [cytoplasm]

8641. KLMA_20600 Signal peptidase
   H2O [cytoplasm] + KLMA 20600 translocate 3 [cytoplasm] => KLMA_20600 [endoplasmic reticulum] + KLMA_20600_sp [endoplasmic reticulum]

8642. KLMA_20600_ERNG_NG_OSTC_complex ER N-glycosylation
   2 Glucose(3)Mannose(9)GlucoseNAc(2)-PP-dolichol [endoplasmic reticulum] + KLMA_20600 [endoplasmic reticulum] => 2 dolichyl phosphate[endoplasmic reticulum] + KLMA_20600_G3M9 [endoplasmic reticulum]

8643. KLMA_20600_export sp to cytosol
   KLMA_20600_sp [endoplasmic reticulum] => KLMA 20600 sp [cytoplasm]

8644. KLMA 20600 M9 ERADM sec Sbh1p Sss1p Ssh1p Cdc48p Ubx2p Ufd1p Npl4p complex
   8 Ubiquitin for Transfer [cytoplasm] + KLMA_20600_M9_misf_G5 [endoplasmic reticulum] => 8 Ubiquitin [cytoplasm] + KLMA 20600 M9 misf G6 [cytoplasm]

8645. KLMA 20600 M9 ERAD sec Dsk2p Rad23p Png1p Uba1p complex
   KLMA 20600 M9 misf G6 [cytoplasm] => 4 N-acetyl-alpha-D-glucosamine 1-phosphate [cytoplasm] + 14 D-mannose [endoplasmic reticulum] + KLMA 20600 misfolding [cytoplasm]

8646. KLMA 20600 M8 GNG G4 mature GLER COPI formation Arf1p Gea1p Gea2p Rer1p Erd2p Cop1p Sec26p Sec27p Sec21p Ret2p Sec28p Ret3p
   2 H2O [cytoplasm] + 2 GTP [cytoplasm] + KLMA 20600 M8 GNG G4 mature[Golgi] [Golgi] => 2 H+ [cytoplasm] + 2 phosphate [cytoplasm] + 2 GDP [cytoplasm] + KLMA 20600 M8 GNG G4 mature COPI G1 [cytoplasm]

8647. KLMA 20600 M8 GNG G4 mature GLER COPI uncoating and fission Rer1p Ret2p Cop1p Sec27p Sec21p Bet1p
   KLMA 20600 M8 GNG G4 mature COPI G1 [cytoplasm] => KLMA_20600_mature [endoplasmic reticulum]

8648. Importing KLMA_20608 into mm
   KLMA 20608 peptide [cytoplasm] => KLMA_20608_peptide [mitochondrial membrane]

8649. export KLMA_20608 subunit from mm
   KLMA_20608_subunit [mitochondrial membrane] => KLMA 20608 subunit [cytoplasm]

8650. KLMA_20612 Signal peptidase
   H2O [cytoplasm] + KLMA 20612 translocate 3 [cytoplasm] => KLMA_20612 [endoplasmic reticulum] + KLMA_20612_sp [endoplasmic reticulum]

8651. KLMA_20612_OG_EROG_Pmt2p_Pmt5p_Pmt1p_Pmt6p_Pmt4p_Pmt3p_complex ER O-glycosylation
   dolichyl D-mannosyl phosphate [endoplasmic reticulum] + KLMA_20612 [endoplasmic reticulum] => dolichyl phosphate[endoplasmic reticulum] + KLMA_20612_OG_M1 [endoplasmic reticulum]

8652. KLMA_20612_OG_M1_ERNG_NG_OSTC_complex ER N-glycosylation
   2 Glucose(3)Mannose(9)GlucoseNAc(2)-PP-dolichol [endoplasmic reticulum] + KLMA_20612_OG_M1 [endoplasmic reticulum] => 2 dolichyl phosphate[endoplasmic reticulum] + KLMA_20612_OG_M1_G3M9 [endoplasmic reticulum]

8653. KLMA_20612_export sp to cytosol
   KLMA_20612_sp [endoplasmic reticulum] => KLMA 20612 sp [cytoplasm]

8654. KLMA_20612_OG_M1_M9_Survaliancecplx formation of misfoled protein_Yos9p_Hrd1p_Hrd3p
   8 Ubiquitin for Transfer [cytoplasm] + KLMA_20612_OG_M1_M9_misf_G5 [endoplasmic reticulum] => 8 Ubiquitin [cytoplasm] + KLMA 20612 OG M1 M9 misf G6 [cytoplasm]

8655. KLMA 20612 OG M1 M9 ERAD sec Dsk2p Rad23p Png1p Uba1p complex
   KLMA 20612 OG M1 M9 misf G6 [cytoplasm] => 4 N-acetyl-alpha-D-glucosamine 1-phosphate [cytoplasm] + 15 D-mannose [endoplasmic reticulum] + KLMA 20612 misfolding [cytoplasm]

8656. KLMA 20612 OG M1 M8 GNG G4 GOG G2 mature CPYI Gga1p Gga2p Arf1p Apl4p Apl2p Apm1p Aps1p Chc1p Clc1p Pep12p Vps45p Vps5p Swa2p
   4 H2O [cytoplasm] + 4 GTP [cytoplasm] + KLMA 20612 OG M1 M8 GNG G4 GOG G2 mature[Golgi] [Golgi] => 4 H+ [cytoplasm] + 4 phosphate [cytoplasm] + 4 GDP [cytoplasm] + KLMA 20612 OG M1 M8 GNG G4 GOG G2 mature CPY G1 [vacuole]

8657. KLMA 20612 OG M1 M8 GNG G4 GOG G2 mature CPYII Vps4p Vps27p Apl6p Aps3p Apm3p Apl5p Vam3p
   ATP [cytoplasm] + H2O [cytoplasm] + KLMA 20612 OG M1 M8 GNG G4 GOG G2 mature CPY G1 [vacuole] => H+ [cytoplasm] + ADP [cytoplasm] + phosphate [cytoplasm] + KLMA 20612 folding [vacuole]

8658. r_0120_2_fwd_complex_formation
   KLMA 20612 folding [vacuole] => r 0120 2 fwd complex [cytoplasm]

8659. r_0120_2_rvs_complex_formation
   KLMA 20612 folding [vacuole] => r 0120 2 rvs complex [cytoplasm]

8660. KLMA_20626 Signal peptidase
   H2O [cytoplasm] + KLMA 20626 translocate 3 [cytoplasm] => KLMA_20626 [endoplasmic reticulum] + KLMA_20626_sp [endoplasmic reticulum]

8661. KLMA_20626_OG_EROG_Pmt2p_Pmt5p_Pmt1p_Pmt6p_Pmt4p_Pmt3p_complex ER O-glycosylation
   dolichyl D-mannosyl phosphate [endoplasmic reticulum] + KLMA_20626 [endoplasmic reticulum] => dolichyl phosphate[endoplasmic reticulum] + KLMA_20626_OG_M1 [endoplasmic reticulum]

8662. KLMA_20626_export sp to cytosol
   KLMA_20626_sp [endoplasmic reticulum] => KLMA 20626 sp [cytoplasm]

8663. KLMA_20626_OG_M1_Survaliancecplx formation of misfoled protein_Yos9p_Hrd1p_Hrd3p
   8 Ubiquitin for Transfer [cytoplasm] + KLMA_20626_OG_M1_misf_G5 [endoplasmic reticulum] => 8 Ubiquitin [cytoplasm] + KLMA 20626 OG M1 misf G6 [cytoplasm]

8664. KLMA 20626 OG M1 ERAD sec Dsk2p Rad23p Png1p Uba1p complex
   KLMA 20626 OG M1 misf G6 [cytoplasm] => D-mannose [endoplasmic reticulum] + KLMA 20626 misfolding [cytoplasm]

8665. KLMA 20626 OG M1 GOG G2 mature transportFromGolgiToOthercompartment
   KLMA 20626 OG M1 GOG G2 mature[Golgi] [Golgi] => KLMA 20626 folding [mitochondrion]

8666. r_1223_6_complex_formation
   KLMA 20626 folding [mitochondrion] => r 1223 6 complex [cytoplasm]

8667. r_1225_6_complex_formation
   KLMA 20626 folding [mitochondrion] => r 1225 6 complex [cytoplasm]

8668. r_1227_6_complex_formation
   KLMA 20626 folding [mitochondrion] => r 1227 6 complex [cytoplasm]

8669. r_1229_6_complex_formation
   KLMA 20626 folding [mitochondrion] => r 1229 6 complex [cytoplasm]

8670. r_1231_6_complex_formation
   KLMA 20626 folding [mitochondrion] => r 1231 6 complex [cytoplasm]

8671. r_1280_6_complex_formation
   KLMA 20626 folding [mitochondrion] => r 1280 6 complex [cytoplasm]

8672. r_1287_6_complex_formation
   KLMA 20626 folding [mitochondrion] => r 1287 6 complex [cytoplasm]

8673. r_1290_6_complex_formation
   KLMA 20626 folding [mitochondrion] => r 1290 6 complex [cytoplasm]

8674. r_1300_5_complex_formation
   KLMA 20626 folding [mitochondrion] => r 1300 5 complex [cytoplasm]

8675. r_1302_6_complex_formation
   KLMA 20626 folding [mitochondrion] => r 1302 6 complex [cytoplasm]

8676. KLMA_20638_Post_translation_PSTA_sec_BIP_NEFS_complex
   14 ATP [cytoplasm] + 14 H2O [cytoplasm] + KLMA 20638 translocate 3 [cytoplasm] => 14 H+ [cytoplasm] + 14 ADP [cytoplasm] + 14 phosphate [cytoplasm] + KLMA_20638 [endoplasmic reticulum]

8677. KLMA_20638_Survaliancecplx formation of misfoled protein_Yos9p_Hrd1p_Hrd3p
   8 Ubiquitin for Transfer [cytoplasm] + KLMA_20638_misf_G5 [endoplasmic reticulum] => 8 Ubiquitin [cytoplasm] + KLMA 20638 misf G6 [cytoplasm]

8678. KLMA 20638 mature LDSV Arf1p Sec3p Sec5p Sec6p Sec8p Sec10p Sec15p Exo70p Exo84p Sec4p Chc1p Clc1p
   H2O [cytoplasm] + GTP [cytoplasm] + KLMA 20638 mature[Golgi] [Golgi] => H+ [cytoplasm] + phosphate [cytoplasm] + GDP [cytoplasm] + KLMA_20638_folding [cell envelope]

8679. r_1321_18_fwd_complex_formation
   KLMA_20638_folding [cell envelope] => r 1321 18 fwd complex [cytoplasm]

8680. r_1321_18_rvs_complex_formation
   KLMA_20638_folding [cell envelope] => r 1321 18 rvs complex [cytoplasm]

8681. r_1323_18_fwd_complex_formation
   KLMA_20638_folding [cell envelope] => r 1323 18 fwd complex [cytoplasm]

8682. r_1323_18_rvs_complex_formation
   KLMA_20638_folding [cell envelope] => r 1323 18 rvs complex [cytoplasm]

8683. r_1324_18_fwd_complex_formation
   KLMA_20638_folding [cell envelope] => r 1324 18 fwd complex [cytoplasm]

8684. r_1324_18_rvs_complex_formation
   KLMA_20638_folding [cell envelope] => r 1324 18 rvs complex [cytoplasm]

8685. r_1326_11_fwd_complex_formation
   KLMA_20638_folding [cell envelope] => r 1326 11 fwd complex [cytoplasm]

8686. r_1326_11_rvs_complex_formation
   KLMA_20638_folding [cell envelope] => r 1326 11 rvs complex [cytoplasm]

8687. r_1331_18_fwd_complex_formation
   KLMA_20638_folding [cell envelope] => r 1331 18 fwd complex [cytoplasm]

8688. r_1331_18_rvs_complex_formation
   KLMA_20638_folding [cell envelope] => r 1331 18 rvs complex [cytoplasm]

8689. r_1334_18_fwd_complex_formation
   KLMA_20638_folding [cell envelope] => r 1334 18 fwd complex [cytoplasm]

8690. r_1334_18_rvs_complex_formation
   KLMA_20638_folding [cell envelope] => r 1334 18 rvs complex [cytoplasm]

8691. r_1335_18_fwd_complex_formation
   KLMA_20638_folding [cell envelope] => r 1335 18 fwd complex [cytoplasm]

8692. r_1335_18_rvs_complex_formation
   KLMA_20638_folding [cell envelope] => r 1335 18 rvs complex [cytoplasm]

8693. r_1336_18_fwd_complex_formation
   KLMA_20638_folding [cell envelope] => r 1336 18 fwd complex [cytoplasm]

8694. r_1336_18_rvs_complex_formation
   KLMA_20638_folding [cell envelope] => r 1336 18 rvs complex [cytoplasm]

8695. r_1337_18_fwd_complex_formation
   KLMA_20638_folding [cell envelope] => r 1337 18 fwd complex [cytoplasm]

8696. r_1337_18_rvs_complex_formation
   KLMA_20638_folding [cell envelope] => r 1337 18 rvs complex [cytoplasm]

8697. r_1338_18_fwd_complex_formation
   KLMA_20638_folding [cell envelope] => r 1338 18 fwd complex [cytoplasm]

8698. r_1338_18_rvs_complex_formation
   KLMA_20638_folding [cell envelope] => r 1338 18 rvs complex [cytoplasm]

8699. r_1339_18_fwd_complex_formation
   KLMA_20638_folding [cell envelope] => r 1339 18 fwd complex [cytoplasm]

8700. r_1339_18_rvs_complex_formation
   KLMA_20638_folding [cell envelope] => r 1339 18 rvs complex [cytoplasm]

8701. r_1343_18_fwd_complex_formation
   KLMA_20638_folding [cell envelope] => r 1343 18 fwd complex [cytoplasm]

8702. r_1343_18_rvs_complex_formation
   KLMA_20638_folding [cell envelope] => r 1343 18 rvs complex [cytoplasm]

8703. r_1344_18_fwd_complex_formation
   KLMA_20638_folding [cell envelope] => r 1344 18 fwd complex [cytoplasm]

8704. r_1344_18_rvs_complex_formation
   KLMA_20638_folding [cell envelope] => r 1344 18 rvs complex [cytoplasm]

8705. r_1350_18_fwd_complex_formation
   KLMA_20638_folding [cell envelope] => r 1350 18 fwd complex [cytoplasm]

8706. r_1350_18_rvs_complex_formation
   KLMA_20638_folding [cell envelope] => r 1350 18 rvs complex [cytoplasm]

8707. r_1355_18_fwd_complex_formation
   KLMA_20638_folding [cell envelope] => r 1355 18 fwd complex [cytoplasm]

8708. r_1355_18_rvs_complex_formation
   KLMA_20638_folding [cell envelope] => r 1355 18 rvs complex [cytoplasm]

8709. r_1380_16_fwd_complex_formation
   KLMA_20638_folding [cell envelope] => r 1380 16 fwd complex [cytoplasm]

8710. r_1380_16_rvs_complex_formation
   KLMA_20638_folding [cell envelope] => r 1380 16 rvs complex [cytoplasm]

8711. r_1381_16_fwd_complex_formation
   KLMA_20638_folding [cell envelope] => r 1381 16 fwd complex [cytoplasm]

8712. r_1381_16_rvs_complex_formation
   KLMA_20638_folding [cell envelope] => r 1381 16 rvs complex [cytoplasm]

8713. r_1382_19_fwd_complex_formation
   KLMA_20638_folding [cell envelope] => r 1382 19 fwd complex [cytoplasm]

8714. r_1382_19_rvs_complex_formation
   KLMA_20638_folding [cell envelope] => r 1382 19 rvs complex [cytoplasm]

8715. r_1390_18_fwd_complex_formation
   KLMA_20638_folding [cell envelope] => r 1390 18 fwd complex [cytoplasm]

8716. r_1390_18_rvs_complex_formation
   KLMA_20638_folding [cell envelope] => r 1390 18 rvs complex [cytoplasm]

8717. r_1392_12_fwd_complex_formation
   KLMA_20638_folding [cell envelope] => r 1392 12 fwd complex [cytoplasm]

8718. r_1392_12_rvs_complex_formation
   KLMA_20638_folding [cell envelope] => r 1392 12 rvs complex [cytoplasm]

8719. r_1395_11_fwd_complex_formation
   KLMA_20638_folding [cell envelope] => r 1395 11 fwd complex [cytoplasm]

8720. r_1395_11_rvs_complex_formation
   KLMA_20638_folding [cell envelope] => r 1395 11 rvs complex [cytoplasm]

8721. r_1398_18_fwd_complex_formation
   KLMA_20638_folding [cell envelope] => r 1398 18 fwd complex [cytoplasm]

8722. r_1398_18_rvs_complex_formation
   KLMA_20638_folding [cell envelope] => r 1398 18 rvs complex [cytoplasm]

8723. r_1562_18_fwd_complex_formation
   KLMA_20638_folding [cell envelope] => r 1562 18 fwd complex [cytoplasm]

8724. r_1562_18_rvs_complex_formation
   KLMA_20638_folding [cell envelope] => r 1562 18 rvs complex [cytoplasm]

8725. r_1568_18_fwd_complex_formation
   KLMA_20638_folding [cell envelope] => r 1568 18 fwd complex [cytoplasm]

8726. r_1568_18_rvs_complex_formation
   KLMA_20638_folding [cell envelope] => r 1568 18 rvs complex [cytoplasm]

8727. r_1569_18_fwd_complex_formation
   KLMA_20638_folding [cell envelope] => r 1569 18 fwd complex [cytoplasm]

8728. r_1569_18_rvs_complex_formation
   KLMA_20638_folding [cell envelope] => r 1569 18 rvs complex [cytoplasm]

8729. KLMA_20644 Signal peptidase
   H2O [cytoplasm] + KLMA 20644 translocate 3 [cytoplasm] => KLMA_20644 [endoplasmic reticulum] + KLMA_20644_sp [endoplasmic reticulum]

8730. KLMA_20644_ERNG_NG_OSTC_complex ER N-glycosylation
   8 Glucose(3)Mannose(9)GlucoseNAc(2)-PP-dolichol [endoplasmic reticulum] + KLMA_20644 [endoplasmic reticulum] => 8 dolichyl phosphate[endoplasmic reticulum] + KLMA_20644_G3M9 [endoplasmic reticulum]

8731. KLMA_20644_export sp to cytosol
   KLMA_20644_sp [endoplasmic reticulum] => KLMA 20644 sp [cytoplasm]

8732. KLMA_20644_M9_Survaliancecplx formation of misfoled protein_Yos9p_Hrd1p_Hrd3p
   8 Ubiquitin for Transfer [cytoplasm] + KLMA_20644_M9_misf_G5 [endoplasmic reticulum] => 8 Ubiquitin [cytoplasm] + KLMA 20644 M9 misf G6 [cytoplasm]

8733. KLMA 20644 M9 ERAD sec Dsk2p Rad23p Png1p Uba1p complex
   KLMA 20644 M9 misf G6 [cytoplasm] => 16 N-acetyl-alpha-D-glucosamine 1-phosphate [cytoplasm] + 56 D-mannose [endoplasmic reticulum] + KLMA 20644 misfolding [cytoplasm]

8734. KLMA 20644 M8 GNG G4 mature LDSV Arf1p Sec3p Sec5p Sec6p Sec8p Sec10p Sec15p Exo70p Exo84p Sec4p Chc1p Clc1p
   H2O [cytoplasm] + GTP [cytoplasm] + KLMA 20644 M8 GNG G4 mature[Golgi] [Golgi] => H+ [cytoplasm] + phosphate [cytoplasm] + GDP [cytoplasm] + KLMA_20644_folding [cell envelope]

8735. r_1222_1_complex_formation
   KLMA_20644_folding [cell envelope] => r 1222 1 complex [cytoplasm]

8736. r_1232_1_complex_formation
   KLMA_20644_folding [cell envelope] => r 1232 1 complex [cytoplasm]

8737. r_1234_1_complex_formation
   KLMA_20644_folding [cell envelope] => r 1234 1 complex [cytoplasm]

8738. r_1236_1_complex_formation
   KLMA_20644_folding [cell envelope] => r 1236 1 complex [cytoplasm]

8739. r_1240_1_complex_formation
   KLMA_20644_folding [cell envelope] => r 1240 1 complex [cytoplasm]

8740. r_1248_3_complex_formation
   KLMA_20644_folding [cell envelope] => r 1248 3 complex [cytoplasm]

8741. r_1260_3_complex_formation
   KLMA_20644_folding [cell envelope] => r 1260 3 complex [cytoplasm]

8742. r_1276_1_complex_formation
   KLMA_20644_folding [cell envelope] => r 1276 1 complex [cytoplasm]

8743. r_1277_1_complex_formation
   KLMA_20644_folding [cell envelope] => r 1277 1 complex [cytoplasm]

8744. r_1278_1_complex_formation
   KLMA_20644_folding [cell envelope] => r 1278 1 complex [cytoplasm]

8745. r_1288_1_complex_formation
   KLMA_20644_folding [cell envelope] => r 1288 1 complex [cytoplasm]

8746. r_1307_1_complex_formation
   KLMA_20644_folding [cell envelope] => r 1307 1 complex [cytoplasm]

8747. r_1308_1_complex_formation
   KLMA_20644_folding [cell envelope] => r 1308 1 complex [cytoplasm]

8748. KLMA_20657 Signal peptidase
   H2O [cytoplasm] + KLMA 20657 translocate 3 [cytoplasm] => KLMA_20657 [endoplasmic reticulum] + KLMA_20657_sp [endoplasmic reticulum]

8749. KLMA_20657_OG_EROG_Pmt2p_Pmt5p_Pmt1p_Pmt6p_Pmt4p_Pmt3p_complex ER O-glycosylation
   dolichyl D-mannosyl phosphate [endoplasmic reticulum] + KLMA_20657 [endoplasmic reticulum] => dolichyl phosphate[endoplasmic reticulum] + KLMA_20657_OG_M1 [endoplasmic reticulum]

8750. KLMA_20657_OG_M1_ERNG_NG_OSTC_complex ER N-glycosylation
   Glucose(3)Mannose(9)GlucoseNAc(2)-PP-dolichol [endoplasmic reticulum] + KLMA_20657_OG_M1 [endoplasmic reticulum] => dolichyl phosphate[endoplasmic reticulum] + KLMA_20657_OG_M1_G3M9 [endoplasmic reticulum]

8751. KLMA_20657_export sp to cytosol
   KLMA_20657_sp [endoplasmic reticulum] => KLMA 20657 sp [cytoplasm]

8752. KLMA 20657 OG M1 M9 ERADM sec Sbh1p Sss1p Ssh1p Cdc48p Ubx2p Ufd1p Npl4p complex
   8 Ubiquitin for Transfer [cytoplasm] + KLMA_20657_OG_M1_M9_misf_G5 [endoplasmic reticulum] => 8 Ubiquitin [cytoplasm] + KLMA 20657 OG M1 M9 misf G6 [cytoplasm]

8753. KLMA 20657 OG M1 M9 ERAD sec Dsk2p Rad23p Png1p Uba1p complex
   KLMA 20657 OG M1 M9 misf G6 [cytoplasm] => 2 N-acetyl-alpha-D-glucosamine 1-phosphate [cytoplasm] + 8 D-mannose [endoplasmic reticulum] + KLMA 20657 misfolding [cytoplasm]

8754. KLMA 20657 OG M1 M8 GNG G4 GOG G2 mature GLER COPI formation Arf1p Gea1p Gea2p Rer1p Erd2p Cop1p Sec26p Sec27p Sec21p Ret2p Sec28p Ret3p
   2 H2O [cytoplasm] + 2 GTP [cytoplasm] + KLMA 20657 OG M1 M8 GNG G4 GOG G2 mature[Golgi] [Golgi] => 2 H+ [cytoplasm] + 2 phosphate [cytoplasm] + 2 GDP [cytoplasm] + KLMA 20657 OG M1 M8 GNG G4 GOG G2 mature COPI G1 [cytoplasm]

8755. KLMA 20657 OG M1 M8 GNG G4 GOG G2 mature GLER COPI uncoating and fission Rer1p Ret2p Cop1p Sec27p Sec21p Bet1p
   KLMA 20657 OG M1 M8 GNG G4 GOG G2 mature COPI G1 [cytoplasm] => KLMA_20657_mature [endoplasmic reticulum]

8756. KLMA_20657_OG_M1_M8_GNG_G4_GOG_G2_mature_GLER3_final demand
   KLMA_20657_mature [endoplasmic reticulum] => KLMA_20657_folding [endoplasmic reticulum membrane]

8757. r_0908_1_fwd_complex_formation
   KLMA_20657_folding [endoplasmic reticulum membrane] => r 0908 1 fwd complex [cytoplasm]

8758. r_0908_1_rvs_complex_formation
   KLMA_20657_folding [endoplasmic reticulum membrane] => r 0908 1 rvs complex [cytoplasm]

8759. Importing KLMA_20673 into n
   KLMA 20673 peptide [cytoplasm] => KLMA 20673 peptide [nucleus]

8760. export KLMA_20673 subunit from n
   KLMA 20673 subunit [nucleus] => KLMA 20673 subunit [cytoplasm]

8761. Importing KLMA_20681 into vm
   KLMA 20681 peptide [cytoplasm] => KLMA_20681_peptide [vacuolar membrane]

8762. export KLMA_20681 subunit from vm
   KLMA_20681_subunit [vacuolar membrane] => KLMA 20681 subunit [cytoplasm]

8763. KLMA_20687 Signal peptidase
   H2O [cytoplasm] + KLMA 20687 translocate 3 [cytoplasm] => KLMA_20687 [endoplasmic reticulum] + KLMA_20687_sp [endoplasmic reticulum]

8764. KLMA_20687_OG_EROG_Pmt2p_Pmt5p_Pmt1p_Pmt6p_Pmt4p_Pmt3p_complex ER O-glycosylation
   dolichyl D-mannosyl phosphate [endoplasmic reticulum] + KLMA_20687 [endoplasmic reticulum] => dolichyl phosphate[endoplasmic reticulum] + KLMA_20687_OG_M1 [endoplasmic reticulum]

8765. KLMA_20687_OG_M1_ERNG_NG_OSTC_complex ER N-glycosylation
   2 Glucose(3)Mannose(9)GlucoseNAc(2)-PP-dolichol [endoplasmic reticulum] + KLMA_20687_OG_M1 [endoplasmic reticulum] => 2 dolichyl phosphate[endoplasmic reticulum] + KLMA_20687_OG_M1_G3M9 [endoplasmic reticulum]

8766. KLMA_20687_export sp to cytosol
   KLMA_20687_sp [endoplasmic reticulum] => KLMA 20687 sp [cytoplasm]

8767. KLMA 20687 OG M1 M9 ERADM sec Sbh1p Sss1p Ssh1p Cdc48p Ubx2p Ufd1p Npl4p complex
   8 Ubiquitin for Transfer [cytoplasm] + KLMA_20687_OG_M1_M9_misf_G5 [endoplasmic reticulum] => 8 Ubiquitin [cytoplasm] + KLMA 20687 OG M1 M9 misf G6 [cytoplasm]

8768. KLMA 20687 OG M1 M9 ERAD sec Dsk2p Rad23p Png1p Uba1p complex
   KLMA 20687 OG M1 M9 misf G6 [cytoplasm] => 4 N-acetyl-alpha-D-glucosamine 1-phosphate [cytoplasm] + 15 D-mannose [endoplasmic reticulum] + KLMA 20687 misfolding [cytoplasm]

8769. KLMA 20687 OG M1 M8 GNG G4 GOG G2 mature GLER COPI formation Arf1p Gea1p Gea2p Rer1p Erd2p Cop1p Sec26p Sec27p Sec21p Ret2p Sec28p Ret3p
   2 H2O [cytoplasm] + 2 GTP [cytoplasm] + KLMA 20687 OG M1 M8 GNG G4 GOG G2 mature[Golgi] [Golgi] => 2 H+ [cytoplasm] + 2 phosphate [cytoplasm] + 2 GDP [cytoplasm] + KLMA 20687 OG M1 M8 GNG G4 GOG G2 mature COPI G1 [cytoplasm]

8770. KLMA 20687 OG M1 M8 GNG G4 GOG G2 mature GLER COPI uncoating and fission Rer1p Ret2p Cop1p Sec27p Sec21p Bet1p
   KLMA 20687 OG M1 M8 GNG G4 GOG G2 mature COPI G1 [cytoplasm] => KLMA_20687_mature [endoplasmic reticulum]

8771. KLMA_20687_OG_M1_M8_GNG_G4_GOG_G2_mature_GLER3_final demand
   KLMA_20687_mature [endoplasmic reticulum] => KLMA_20687_folding [endoplasmic reticulum membrane]

8772. r_0921_1_complex_formation
   KLMA_20687_folding [endoplasmic reticulum membrane] => r 0921 1 complex [cytoplasm]

8773. KLMA_20690_Post_translation_PSTB_sec_Get1_Get2_complex
   KLMA 20690 translocate 2 [cytoplasm] => KLMA_20690 [endoplasmic reticulum]

8774. KLMA_20690_GPI_G6_OG_M1_M9_Survaliancecplx formation of misfoled protein_Yos9p_Hrd1p_Hrd3p
   8 Ubiquitin for Transfer [cytoplasm] + KLMA_20690_GPI_G6_OG_M1_M9_misf_G5 [endoplasmic reticulum] => 8 Ubiquitin [cytoplasm] + KLMA 20690 GPI G6 OG M1 M9 misf G6 [cytoplasm]

8775. KLMA 20690 GPI G6 OG M1 M9 ERAD sec Dsk2p Rad23p Png1p Uba1p complex
   KLMA 20690 GPI G6 OG M1 M9 misf G6 [cytoplasm] => 14 N-acetyl-alpha-D-glucosamine 1-phosphate [cytoplasm] + 51 D-mannose [endoplasmic reticulum] + KLMA 20690 misfolding [cytoplasm]

8776. KLMA 20690 GPI G6 OG M1 M8 GNG G4 GOG G2 mature LDSV Arf1p Sec3p Sec5p Sec6p Sec8p Sec10p Sec15p Exo70p Exo84p Sec4p Chc1p Clc1p
   H2O [cytoplasm] + GTP [cytoplasm] + KLMA 20690 GPI G6 OG M1 M8 GNG G4 GOG G2 mature[Golgi] [Golgi] => H+ [cytoplasm] + phosphate [cytoplasm] + GDP [cytoplasm] + KLMA_20690_folding [cell envelope]

8777. r_1353_3_complex_formation
   KLMA_20690_folding [cell envelope] => r 1353 3 complex [cytoplasm]

8778. KLMA_20691 Signal peptidase
   H2O [cytoplasm] + KLMA 20691 translocate 3 [cytoplasm] => KLMA_20691 [endoplasmic reticulum] + KLMA_20691_sp [endoplasmic reticulum]

8779. KLMA_20691_ERNG_NG_OSTC_complex ER N-glycosylation
   2 Glucose(3)Mannose(9)GlucoseNAc(2)-PP-dolichol [endoplasmic reticulum] + KLMA_20691 [endoplasmic reticulum] => 2 dolichyl phosphate[endoplasmic reticulum] + KLMA_20691_G3M9 [endoplasmic reticulum]

8780. KLMA_20691_export sp to cytosol
   KLMA_20691_sp [endoplasmic reticulum] => KLMA 20691 sp [cytoplasm]

8781. KLMA 20691 M9 ERADM sec Sbh1p Sss1p Ssh1p Cdc48p Ubx2p Ufd1p Npl4p complex
   8 Ubiquitin for Transfer [cytoplasm] + KLMA_20691_M9_misf_G5 [endoplasmic reticulum] => 8 Ubiquitin [cytoplasm] + KLMA 20691 M9 misf G6 [cytoplasm]

8782. KLMA 20691 M9 ERAD sec Dsk2p Rad23p Png1p Uba1p complex
   KLMA 20691 M9 misf G6 [cytoplasm] => 4 N-acetyl-alpha-D-glucosamine 1-phosphate [cytoplasm] + 14 D-mannose [endoplasmic reticulum] + KLMA 20691 misfolding [cytoplasm]

8783. KLMA 20691 M8 GNG G4 mature GLER COPI formation Arf1p Gea1p Gea2p Rer1p Erd2p Cop1p Sec26p Sec27p Sec21p Ret2p Sec28p Ret3p
   2 H2O [cytoplasm] + 2 GTP [cytoplasm] + KLMA 20691 M8 GNG G4 mature[Golgi] [Golgi] => 2 H+ [cytoplasm] + 2 phosphate [cytoplasm] + 2 GDP [cytoplasm] + KLMA 20691 M8 GNG G4 mature COPI G1 [cytoplasm]

8784. KLMA 20691 M8 GNG G4 mature GLER COPI uncoating and fission Rer1p Ret2p Cop1p Sec27p Sec21p Bet1p
   KLMA 20691 M8 GNG G4 mature COPI G1 [cytoplasm] => KLMA_20691_mature [endoplasmic reticulum]

8785. KLMA_20722_Post_translation_PSTA_sec_BIP_NEFS_complex
   11 ATP [cytoplasm] + 11 H2O [cytoplasm] + KLMA 20722 translocate 3 [cytoplasm] => 11 H+ [cytoplasm] + 11 ADP [cytoplasm] + 11 phosphate [cytoplasm] + KLMA_20722 [endoplasmic reticulum]

8786. KLMA_20722_ERADM_sec_Sbh1p_Sss1p_Ssh1p_Cdc48p_Ubx2p_Ufd1p_Npl4p_complex
   8 Ubiquitin for Transfer [cytoplasm] + KLMA_20722_misf_G5 [endoplasmic reticulum] => 8 Ubiquitin [cytoplasm] + KLMA 20722 misf G6 [cytoplasm]

8787. KLMA 20722 mature GLER COPI formation Arf1p Gea1p Gea2p Rer1p Erd2p Cop1p Sec26p Sec27p Sec21p Ret2p Sec28p Ret3p
   2 H2O [cytoplasm] + 2 GTP [cytoplasm] + KLMA 20722 mature[Golgi] [Golgi] => 2 H+ [cytoplasm] + 2 phosphate [cytoplasm] + 2 GDP [cytoplasm] + KLMA 20722 mature COPI G1 [cytoplasm]

8788. KLMA 20722 mature GLER COPI uncoating and fission Rer1p Ret2p Cop1p Sec27p Sec21p Bet1p
   KLMA 20722 mature COPI G1 [cytoplasm] => KLMA_20722_mature [endoplasmic reticulum]

8789. KLMA_20731 Signal peptidase
   H2O [cytoplasm] + KLMA 20731 translocate 3 [cytoplasm] => KLMA_20731 [endoplasmic reticulum] + KLMA_20731_sp [endoplasmic reticulum]

8790. KLMA_20731_OG_EROG_Pmt2p_Pmt5p_Pmt1p_Pmt6p_Pmt4p_Pmt3p_complex ER O-glycosylation
   dolichyl D-mannosyl phosphate [endoplasmic reticulum] + KLMA_20731 [endoplasmic reticulum] => dolichyl phosphate[endoplasmic reticulum] + KLMA_20731_OG_M1 [endoplasmic reticulum]

8791. KLMA_20731_export sp to cytosol
   KLMA_20731_sp [endoplasmic reticulum] => KLMA 20731 sp [cytoplasm]

8792. KLMA_20731_OG_M1_Survaliancecplx formation of misfoled protein_Yos9p_Hrd1p_Hrd3p
   8 Ubiquitin for Transfer [cytoplasm] + KLMA_20731_OG_M1_misf_G5 [endoplasmic reticulum] => 8 Ubiquitin [cytoplasm] + KLMA 20731 OG M1 misf G6 [cytoplasm]

8793. KLMA 20731 OG M1 ERAD sec Dsk2p Rad23p Png1p Uba1p complex
   KLMA 20731 OG M1 misf G6 [cytoplasm] => D-mannose [endoplasmic reticulum] + KLMA 20731 misfolding [cytoplasm]

8794. KLMA 20731 OG M1 GOG G2 mature LDSV Arf1p Sec3p Sec5p Sec6p Sec8p Sec10p Sec15p Exo70p Exo84p Sec4p Chc1p Clc1p
   H2O [cytoplasm] + GTP [cytoplasm] + KLMA 20731 OG M1 GOG G2 mature[Golgi] [Golgi] => H+ [cytoplasm] + phosphate [cytoplasm] + GDP [cytoplasm] + KLMA_20731_folding [cell envelope]

8795. r_1223_17_complex_formation
   KLMA_20731_folding [cell envelope] => r 1223 17 complex [cytoplasm]

8796. r_1225_17_complex_formation
   KLMA_20731_folding [cell envelope] => r 1225 17 complex [cytoplasm]

8797. r_1227_16_complex_formation
   KLMA_20731_folding [cell envelope] => r 1227 16 complex [cytoplasm]

8798. r_1229_16_complex_formation
   KLMA_20731_folding [cell envelope] => r 1229 16 complex [cytoplasm]

8799. r_1231_16_complex_formation
   KLMA_20731_folding [cell envelope] => r 1231 16 complex [cytoplasm]

8800. r_1280_16_complex_formation
   KLMA_20731_folding [cell envelope] => r 1280 16 complex [cytoplasm]

8801. r_1287_16_complex_formation
   KLMA_20731_folding [cell envelope] => r 1287 16 complex [cytoplasm]

8802. r_1290_16_complex_formation
   KLMA_20731_folding [cell envelope] => r 1290 16 complex [cytoplasm]

8803. r_1300_15_complex_formation
   KLMA_20731_folding [cell envelope] => r 1300 15 complex [cytoplasm]

8804. r_1302_16_complex_formation
   KLMA_20731_folding [cell envelope] => r 1302 16 complex [cytoplasm]

8805. KLMA_20751_Post_translation_PSTA_sec_BIP_NEFS_complex
   13 ATP [cytoplasm] + 13 H2O [cytoplasm] + KLMA 20751 translocate 3 [cytoplasm] => 13 H+ [cytoplasm] + 13 ADP [cytoplasm] + 13 phosphate [cytoplasm] + KLMA_20751 [endoplasmic reticulum]

8806. KLMA_20751_ERNG_NG_OSTC_complex ER N-glycosylation
   6 Glucose(3)Mannose(9)GlucoseNAc(2)-PP-dolichol [endoplasmic reticulum] + KLMA_20751 [endoplasmic reticulum] => 6 dolichyl phosphate[endoplasmic reticulum] + KLMA_20751_G3M9 [endoplasmic reticulum]

8807. KLMA_20751_M9_Survaliancecplx formation of misfoled protein_Yos9p_Hrd1p_Hrd3p
   8 Ubiquitin for Transfer [cytoplasm] + KLMA_20751_M9_misf_G5 [endoplasmic reticulum] => 8 Ubiquitin [cytoplasm] + KLMA 20751 M9 misf G6 [cytoplasm]

8808. KLMA 20751 M9 ERAD sec Dsk2p Rad23p Png1p Uba1p complex
   KLMA 20751 M9 misf G6 [cytoplasm] => 12 N-acetyl-alpha-D-glucosamine 1-phosphate [cytoplasm] + 42 D-mannose [endoplasmic reticulum] + KLMA 20751 misfolding [cytoplasm]

8809. KLMA 20751 M8 GNG G4 mature transportFromGolgiToOthercompartment
   KLMA 20751 M8 GNG G4 mature[Golgi] [Golgi] => KLMA_20751_folding [mitochondrial membrane]

8810. r_0373_1_complex_formation
   KLMA_20751_folding [mitochondrial membrane] => r 0373 1 complex [cytoplasm]

8811. r_0374_1_complex_formation
   KLMA_20751_folding [mitochondrial membrane] => r 0374 1 complex [cytoplasm]

8812. KLMA_20766 Signal peptidase
   H2O [cytoplasm] + KLMA 20766 translocate 3 [cytoplasm] => KLMA_20766 [endoplasmic reticulum] + KLMA_20766_sp [endoplasmic reticulum]

8813. KLMA_20766_ERNG_NG_OSTC_complex ER N-glycosylation
   3 Glucose(3)Mannose(9)GlucoseNAc(2)-PP-dolichol [endoplasmic reticulum] + KLMA_20766 [endoplasmic reticulum] => 3 dolichyl phosphate[endoplasmic reticulum] + KLMA_20766_G3M9 [endoplasmic reticulum]

8814. KLMA_20766_export sp to cytosol
   KLMA_20766_sp [endoplasmic reticulum] => KLMA 20766 sp [cytoplasm]

8815. KLMA_20766_M9_Survaliancecplx formation of misfoled protein_Yos9p_Hrd1p_Hrd3p
   8 Ubiquitin for Transfer [cytoplasm] + KLMA_20766_M9_misf_G5 [endoplasmic reticulum] => 8 Ubiquitin [cytoplasm] + KLMA 20766 M9 misf G6 [cytoplasm]

8816. KLMA 20766 M9 ERAD sec Dsk2p Rad23p Png1p Uba1p complex
   KLMA 20766 M9 misf G6 [cytoplasm] => 6 N-acetyl-alpha-D-glucosamine 1-phosphate [cytoplasm] + 21 D-mannose [endoplasmic reticulum] + KLMA 20766 misfolding [cytoplasm]

8817. KLMA 20766 M8 GNG G4 mature LDSV Arf1p Sec3p Sec5p Sec6p Sec8p Sec10p Sec15p Exo70p Exo84p Sec4p Chc1p Clc1p
   H2O [cytoplasm] + GTP [cytoplasm] + KLMA 20766 M8 GNG G4 mature[Golgi] [Golgi] => H+ [cytoplasm] + phosphate [cytoplasm] + GDP [cytoplasm] + KLMA_20766_folding [cell envelope]

8818. r_1352_1_fwd_complex_formation
   KLMA_20766_folding [cell envelope] => r 1352 1 fwd complex [cytoplasm]

8819. r_1352_1_rvs_complex_formation
   KLMA_20766_folding [cell envelope] => r 1352 1 rvs complex [cytoplasm]

8820. r_1563_6_fwd_complex_formation
   KLMA_20766_folding [cell envelope] => r 1563 6 fwd complex [cytoplasm]

8821. r_1563_6_rvs_complex_formation
   KLMA_20766_folding [cell envelope] => r 1563 6 rvs complex [cytoplasm]

8822. Importing KLMA_20774 into p
   KLMA 20774 peptide [cytoplasm] => KLMA 20774 peptide [peroxisome]

8823. export KLMA_20774 subunit from p
   KLMA 20774 subunit [peroxisome] => KLMA 20774 subunit [cytoplasm]

8824. KLMA_20779 Signal peptidase
   H2O [cytoplasm] + KLMA 20779 translocate 3 [cytoplasm] => KLMA_20779 [endoplasmic reticulum] + KLMA_20779_sp [endoplasmic reticulum]

8825. KLMA_20779_OG_EROG_Pmt2p_Pmt5p_Pmt1p_Pmt6p_Pmt4p_Pmt3p_complex ER O-glycosylation
   2 dolichyl D-mannosyl phosphate [endoplasmic reticulum] + KLMA_20779 [endoplasmic reticulum] => 2 dolichyl phosphate[endoplasmic reticulum] + KLMA_20779_OG_M1 [endoplasmic reticulum]

8826. KLMA_20779_OG_M1_ERNG_NG_OSTC_complex ER N-glycosylation
   2 Glucose(3)Mannose(9)GlucoseNAc(2)-PP-dolichol [endoplasmic reticulum] + KLMA_20779_OG_M1 [endoplasmic reticulum] => 2 dolichyl phosphate[endoplasmic reticulum] + KLMA_20779_OG_M1_G3M9 [endoplasmic reticulum]

8827. KLMA_20779_export sp to cytosol
   KLMA_20779_sp [endoplasmic reticulum] => KLMA 20779 sp [cytoplasm]

8828. KLMA_20779_OG_M1_M9_Survaliancecplx formation of misfoled protein_Yos9p_Hrd1p_Hrd3p
   8 Ubiquitin for Transfer [cytoplasm] + KLMA_20779_OG_M1_M9_misf_G5 [endoplasmic reticulum] => 8 Ubiquitin [cytoplasm] + KLMA 20779 OG M1 M9 misf G6 [cytoplasm]

8829. KLMA 20779 OG M1 M9 ERAD sec Dsk2p Rad23p Png1p Uba1p complex
   KLMA 20779 OG M1 M9 misf G6 [cytoplasm] => 4 N-acetyl-alpha-D-glucosamine 1-phosphate [cytoplasm] + 16 D-mannose [endoplasmic reticulum] + KLMA 20779 misfolding [cytoplasm]

8830. KLMA 20779 OG M1 M8 GNG G4 GOG G2 mature transportFromGolgiToOthercompartment
   KLMA 20779 OG M1 M8 GNG G4 GOG G2 mature[Golgi] [Golgi] => KLMA 20779 folding [cytoplasm]

8831. KLMA_20795 Signal peptidase
   H2O [cytoplasm] + KLMA 20795 translocate 3 [cytoplasm] => KLMA_20795 [endoplasmic reticulum] + KLMA_20795_sp [endoplasmic reticulum]

8832. KLMA_20795_export sp to cytosol
   KLMA_20795_sp [endoplasmic reticulum] => KLMA 20795 sp [cytoplasm]

8833. KLMA_20795_Survaliancecplx formation of misfoled protein_Yos9p_Hrd1p_Hrd3p
   8 Ubiquitin for Transfer [cytoplasm] + KLMA_20795_misf_G5 [endoplasmic reticulum] => 8 Ubiquitin [cytoplasm] + KLMA 20795 misf G6 [cytoplasm]

8834. KLMA 20795 mature LDSV Arf1p Sec3p Sec5p Sec6p Sec8p Sec10p Sec15p Exo70p Exo84p Sec4p Chc1p Clc1p
   H2O [cytoplasm] + GTP [cytoplasm] + KLMA 20795 mature[Golgi] [Golgi] => H+ [cytoplasm] + phosphate [cytoplasm] + GDP [cytoplasm] + KLMA_20795_folding [cell envelope]

8835. r_1311_2_fwd_complex_formation
   KLMA_20795_folding [cell envelope] => r 1311 2 fwd complex [cytoplasm]

8836. r_1311_2_rvs_complex_formation
   KLMA_20795_folding [cell envelope] => r 1311 2 rvs complex [cytoplasm]

8837. r_1312_2_fwd_complex_formation
   KLMA_20795_folding [cell envelope] => r 1312 2 fwd complex [cytoplasm]

8838. r_1312_2_rvs_complex_formation
   KLMA_20795_folding [cell envelope] => r 1312 2 rvs complex [cytoplasm]

8839. r_1313_2_fwd_complex_formation
   KLMA_20795_folding [cell envelope] => r 1313 2 fwd complex [cytoplasm]

8840. r_1313_2_rvs_complex_formation
   KLMA_20795_folding [cell envelope] => r 1313 2 rvs complex [cytoplasm]

8841. r_1315_2_fwd_complex_formation
   KLMA_20795_folding [cell envelope] => r 1315 2 fwd complex [cytoplasm]

8842. r_1315_2_rvs_complex_formation
   KLMA_20795_folding [cell envelope] => r 1315 2 rvs complex [cytoplasm]

8843. r_1316_2_fwd_complex_formation
   KLMA_20795_folding [cell envelope] => r 1316 2 fwd complex [cytoplasm]

8844. r_1316_2_rvs_complex_formation
   KLMA_20795_folding [cell envelope] => r 1316 2 rvs complex [cytoplasm]

8845. r_1317_2_fwd_complex_formation
   KLMA_20795_folding [cell envelope] => r 1317 2 fwd complex [cytoplasm]

8846. r_1317_2_rvs_complex_formation
   KLMA_20795_folding [cell envelope] => r 1317 2 rvs complex [cytoplasm]

8847. r_1347_2_fwd_complex_formation
   KLMA_20795_folding [cell envelope] => r 1347 2 fwd complex [cytoplasm]

8848. r_1347_2_rvs_complex_formation
   KLMA_20795_folding [cell envelope] => r 1347 2 rvs complex [cytoplasm]

8849. r_1400_2_fwd_complex_formation
   KLMA_20795_folding [cell envelope] => r 1400 2 fwd complex [cytoplasm]

8850. r_1400_2_rvs_complex_formation
   KLMA_20795_folding [cell envelope] => r 1400 2 rvs complex [cytoplasm]

8851. r_1405_6_fwd_complex_formation
   KLMA_20795_folding [cell envelope] => r 1405 6 fwd complex [cytoplasm]

8852. r_1405_6_rvs_complex_formation
   KLMA_20795_folding [cell envelope] => r 1405 6 rvs complex [cytoplasm]

8853. r_1406_4_fwd_complex_formation
   KLMA_20795_folding [cell envelope] => r 1406 4 fwd complex [cytoplasm]

8854. r_1406_4_rvs_complex_formation
   KLMA_20795_folding [cell envelope] => r 1406 4 rvs complex [cytoplasm]

8855. r_1407_6_fwd_complex_formation
   KLMA_20795_folding [cell envelope] => r 1407 6 fwd complex [cytoplasm]

8856. r_1407_6_rvs_complex_formation
   KLMA_20795_folding [cell envelope] => r 1407 6 rvs complex [cytoplasm]

8857. r_1408_5_fwd_complex_formation
   KLMA_20795_folding [cell envelope] => r 1408 5 fwd complex [cytoplasm]

8858. r_1408_5_rvs_complex_formation
   KLMA_20795_folding [cell envelope] => r 1408 5 rvs complex [cytoplasm]

8859. r_1409_6_fwd_complex_formation
   KLMA_20795_folding [cell envelope] => r 1409 6 fwd complex [cytoplasm]

8860. r_1409_6_rvs_complex_formation
   KLMA_20795_folding [cell envelope] => r 1409 6 rvs complex [cytoplasm]

8861. r_1410_3_fwd_complex_formation
   KLMA_20795_folding [cell envelope] => r 1410 3 fwd complex [cytoplasm]

8862. r_1410_3_rvs_complex_formation
   KLMA_20795_folding [cell envelope] => r 1410 3 rvs complex [cytoplasm]

8863. r_1411_3_fwd_complex_formation
   KLMA_20795_folding [cell envelope] => r 1411 3 fwd complex [cytoplasm]

8864. r_1411_3_rvs_complex_formation
   KLMA_20795_folding [cell envelope] => r 1411 3 rvs complex [cytoplasm]

8865. r_1412_5_fwd_complex_formation
   KLMA_20795_folding [cell envelope] => r 1412 5 fwd complex [cytoplasm]

8866. r_1412_5_rvs_complex_formation
   KLMA_20795_folding [cell envelope] => r 1412 5 rvs complex [cytoplasm]

8867. r_1413_5_fwd_complex_formation
   KLMA_20795_folding [cell envelope] => r 1413 5 fwd complex [cytoplasm]

8868. r_1413_5_rvs_complex_formation
   KLMA_20795_folding [cell envelope] => r 1413 5 rvs complex [cytoplasm]

8869. r_1416_5_fwd_complex_formation
   KLMA_20795_folding [cell envelope] => r 1416 5 fwd complex [cytoplasm]

8870. r_1416_5_rvs_complex_formation
   KLMA_20795_folding [cell envelope] => r 1416 5 rvs complex [cytoplasm]

8871. r_1417_3_fwd_complex_formation
   KLMA_20795_folding [cell envelope] => r 1417 3 fwd complex [cytoplasm]

8872. r_1417_3_rvs_complex_formation
   KLMA_20795_folding [cell envelope] => r 1417 3 rvs complex [cytoplasm]

8873. r_1418_8_fwd_complex_formation
   KLMA_20795_folding [cell envelope] => r 1418 8 fwd complex [cytoplasm]

8874. r_1418_8_rvs_complex_formation
   KLMA_20795_folding [cell envelope] => r 1418 8 rvs complex [cytoplasm]

8875. r_1419_6_fwd_complex_formation
   KLMA_20795_folding [cell envelope] => r 1419 6 fwd complex [cytoplasm]

8876. r_1419_6_rvs_complex_formation
   KLMA_20795_folding [cell envelope] => r 1419 6 rvs complex [cytoplasm]

8877. r_1423_7_fwd_complex_formation
   KLMA_20795_folding [cell envelope] => r 1423 7 fwd complex [cytoplasm]

8878. r_1423_7_rvs_complex_formation
   KLMA_20795_folding [cell envelope] => r 1423 7 rvs complex [cytoplasm]

8879. r_1424_8_fwd_complex_formation
   KLMA_20795_folding [cell envelope] => r 1424 8 fwd complex [cytoplasm]

8880. r_1424_8_rvs_complex_formation
   KLMA_20795_folding [cell envelope] => r 1424 8 rvs complex [cytoplasm]

8881. r_1425_14_fwd_complex_formation
   KLMA_20795_folding [cell envelope] => r 1425 14 fwd complex [cytoplasm]

8882. r_1425_14_rvs_complex_formation
   KLMA_20795_folding [cell envelope] => r 1425 14 rvs complex [cytoplasm]

Subsystem: Transport